Metabolic pathways - Actinomyces urogenitalis (part 1 of 5)
KEGG pathway auo01100
Organism: Actinomyces urogenitalis (Prokaryotes > Bacteria > Actinomycetota > Actinomyces)
Genes are placed on KEGG's reference pathway by orthology. The organism may not use every step.
Only part of this genome's gene assignments is listed here.
Class: Pathway map

Fatty acid biosynthesis, elongation (module M00083, complete in this genome):
1. Acetyl-[acyl-carrier protein] + Malonyl-[acyl-carrier protein] <=> Acetoacetyl-[acp]. Acetyl-[acyl-carrier protein] + Malonyl-[acyl-carrier protein] <=> Acetoacetyl-[acp] + CO2 + Acyl-carrier protein (R04355, EC 2.3.1.179). Catalysed by 3-oxoacyl-[acyl-carrier-protein] synthase II: R3I39_09105.
2. Acetoacetyl-[acp] <=> (3R)-3-Hydroxybutanoyl-[acyl-carrier protein]. (3R)-3-Hydroxybutanoyl-[acyl-carrier protein] + NADP+ <=> Acetoacetyl-[acp] + NADPH + H+ (R04533, EC 1.1.1.100). Catalysed by 3-oxoacyl-[acyl-carrier protein] reductase: R3I39_05360, R3I39_07610.
3. (3R)-3-Hydroxybutanoyl-[acyl-carrier protein] <=> But-2-enoyl-[acyl-carrier protein]. Reaction R04428.
4. But-2-enoyl-[acyl-carrier protein] <=> Butyryl-[acp]. Reaction R04429 or R04430.
5. Butyryl-[acp] + Malonyl-[acyl-carrier protein] <=> 3-Oxohexanoyl-[acp]. Butyryl-[acp] + Malonyl-[acyl-carrier protein] <=> 3-Oxohexanoyl-[acp] + CO2 + Acyl-carrier protein (R04952, EC 2.3.1.179). Catalysed by 3-oxoacyl-[acyl-carrier-protein] synthase II: R3I39_09105.
6. 3-Oxohexanoyl-[acp] <=> (3R)-3-Hydroxyhexanoyl-[acyl-carrier protein]. (3R)-3-Hydroxyhexanoyl-[acyl-carrier protein] + NADP+ <=> 3-Oxohexanoyl-[acp] + NADPH + H+ (R04953, EC 1.1.1.100). Catalysed by 3-oxoacyl-[acyl-carrier protein] reductase: R3I39_05360, R3I39_07610.
7. (3R)-3-Hydroxyhexanoyl-[acyl-carrier protein] <=> trans-Hex-2-enoyl-[acp]. Reaction R04954.
8. trans-Hex-2-enoyl-[acp] <=> Hexanoyl-[acp]. Reaction R04955 or R04956.
9. Hexanoyl-[acp] + Malonyl-[acyl-carrier protein] <=> 3-Oxooctanoyl-[acp]. Hexanoyl-[acp] + Malonyl-[acyl-carrier protein] <=> 3-Oxooctanoyl-[acp] + CO2 + Acyl-carrier protein (R04957, EC 2.3.1.179). Catalysed by 3-oxoacyl-[acyl-carrier-protein] synthase II: R3I39_09105.
10. 3-Oxooctanoyl-[acp] <=> (3R)-3-Hydroxyoctanoyl-[acyl-carrier protein]. (3R)-3-Hydroxyoctanoyl-[acyl-carrier protein] + NADP+ <=> 3-Oxooctanoyl-[acp] + NADPH + H+ (R04536, EC 1.1.1.100). Catalysed by 3-oxoacyl-[acyl-carrier protein] reductase: R3I39_05360, R3I39_07610.
11. (3R)-3-Hydroxyoctanoyl-[acyl-carrier protein] <=> trans-Oct-2-enoyl-[acp]. Reaction R04537.
12. trans-Oct-2-enoyl-[acp] <=> Octanoyl-[acp]. Reaction R04958 or R04959.
13. Octanoyl-[acp] + Malonyl-[acyl-carrier protein] <=> 3-Oxodecanoyl-[acp]. Octanoyl-[acp] + Malonyl-[acyl-carrier protein] <=> 3-Oxodecanoyl-[acp] + CO2 + Acyl-carrier protein (R04960, EC 2.3.1.179). Catalysed by 3-oxoacyl-[acyl-carrier-protein] synthase II: R3I39_09105.
14. 3-Oxodecanoyl-[acp] <=> (3R)-3-Hydroxydecanoyl-[acyl-carrier protein]. (3R)-3-Hydroxydecanoyl-[acyl-carrier protein] + NADP+ <=> 3-Oxodecanoyl-[acp] + NADPH (R04534, EC 1.1.1.100). Catalysed by 3-oxoacyl-[acyl-carrier protein] reductase: R3I39_05360, R3I39_07610.
15. (3R)-3-Hydroxydecanoyl-[acyl-carrier protein] <=> trans-Dec-2-enoyl-[acp]. Reaction R04535.
16. trans-Dec-2-enoyl-[acp] <=> Decanoyl-[acp]. Reaction R04961 or R04962.
17. Decanoyl-[acp] + Malonyl-[acyl-carrier protein] <=> 3-Oxododecanoyl-[acp]. Decanoyl-[acp] + Malonyl-[acyl-carrier protein] <=> 3-Oxododecanoyl-[acp] + CO2 + Acyl-carrier protein (R04963, EC 2.3.1.179). Catalysed by 3-oxoacyl-[acyl-carrier-protein] synthase II: R3I39_09105.
18. 3-Oxododecanoyl-[acp] <=> (3R)-3-Hydroxydodecanoyl-[acyl-carrier protein]. (3R)-3-Hydroxydodecanoyl-[acyl-carrier protein] + NADP+ <=> 3-Oxododecanoyl-[acp] + NADPH + H+ (R04964, EC 1.1.1.100). Catalysed by 3-oxoacyl-[acyl-carrier protein] reductase: R3I39_05360, R3I39_07610.
19. (3R)-3-Hydroxydodecanoyl-[acyl-carrier protein] <=> trans-Dodec-2-enoyl-[acp]. Reaction R04965.
20. trans-Dodec-2-enoyl-[acp] <=> Dodecanoyl-[acyl-carrier protein]. Reaction R04724 or R04725.
21. Dodecanoyl-[acyl-carrier protein] + Malonyl-[acyl-carrier protein] <=> 3-Oxotetradecanoyl-[acp]. Dodecanoyl-[acyl-carrier protein] + Malonyl-[acyl-carrier protein] <=> 3-Oxotetradecanoyl-[acp] + CO2 + Acyl-carrier protein (R04726, EC 2.3.1.179). Catalysed by 3-oxoacyl-[acyl-carrier-protein] synthase II: R3I39_09105.
22. 3-Oxotetradecanoyl-[acp] <=> (3R)-3-Hydroxytetradecanoyl-[acyl-carrier protein]. (3R)-3-Hydroxytetradecanoyl-[acyl-carrier protein] + NADP+ <=> 3-Oxotetradecanoyl-[acp] + NADPH + H+ (R04566, EC 1.1.1.100). Catalysed by 3-oxoacyl-[acyl-carrier protein] reductase: R3I39_05360, R3I39_07610.
23. (3R)-3-Hydroxytetradecanoyl-[acyl-carrier protein] <=> trans-Tetradec-2-enoyl-[acp]. Reaction R04568.
24. trans-Tetradec-2-enoyl-[acp] <=> Tetradecanoyl-[acp]. Reaction R04966 or R04967.
25. Tetradecanoyl-[acp] + Malonyl-[acyl-carrier protein] <=> 3-Oxohexadecanoyl-[acp]. Tetradecanoyl-[acp] + Malonyl-[acyl-carrier protein] <=> 3-Oxohexadecanoyl-[acp] + CO2 + Acyl-carrier protein (R04968, EC 2.3.1.179). Catalysed by 3-oxoacyl-[acyl-carrier-protein] synthase II: R3I39_09105.
26. 3-Oxohexadecanoyl-[acp] <=> (3R)-3-Hydroxypalmitoyl-[acyl-carrier protein]. (3R)-3-Hydroxypalmitoyl-[acyl-carrier protein] + NADP+ <=> 3-Oxohexadecanoyl-[acp] + NADPH + H+ (R04543, EC 1.1.1.100). Catalysed by 3-oxoacyl-[acyl-carrier protein] reductase: R3I39_05360, R3I39_07610.
27. (3R)-3-Hydroxypalmitoyl-[acyl-carrier protein] <=> trans-Hexadec-2-enoyl-[acp]. Reaction R04544.
28. trans-Hexadec-2-enoyl-[acp] <=> Hexadecanoyl-[acp]. Reaction R04969 or R04970.

De novo purine biosynthesis, PRPP + glutamine => IMP (module M00048, complete in this genome):
1. 5-Phospho-alpha-D-ribose 1-diphosphate + L-Glutamine <=> 5-Phosphoribosylamine. 5-Phosphoribosylamine + Diphosphate + L-Glutamate <=> L-Glutamine + 5-Phospho-alpha-D-ribose 1-diphosphate + H2O (R01072, EC 2.4.2.14). Catalysed by amidophosphoribosyltransferase: purF (R3I39_01320).
2. 5-Phosphoribosylamine <=> 5'-Phosphoribosylglycinamide. ATP + 5-Phosphoribosylamine + Glycine <=> ADP + Orthophosphate + 5'-Phosphoribosylglycinamide (R04144, EC 6.3.4.13). Catalysed by phosphoribosylamine---glycine ligase: purD (R3I39_01445).
3. 5'-Phosphoribosylglycinamide <=> 5'-Phosphoribosyl-N-formylglycinamide. 10-Formyltetrahydrofolate + 5'-Phosphoribosylglycinamide <=> Tetrahydrofolate + 5'-Phosphoribosyl-N-formylglycinamide (R04325, EC 2.1.2.2). Catalysed by phosphoribosylglycinamide formyltransferase 1: purN (R3I39_05465). Alternatively: Formate + ATP + 5'-Phosphoribosylglycinamide <=> ADP + Orthophosphate + 5'-Phosphoribosyl-N-formylglycinamide (R06974, EC 6.3.1.21). Catalysed by phosphoribosylglycinamide formyltransferase 2: purT (R3I39_08165).
4. 5'-Phosphoribosyl-N-formylglycinamide <=> 2-(Formamido)-N1-(5'-phosphoribosyl)acetamidine. ATP + 5'-Phosphoribosyl-N-formylglycinamide + L-Glutamine + H2O <=> ADP + Orthophosphate + 2-(Formamido)-N1-(5'-phosphoribosyl)acetamidine + L-Glutamate (R04463, EC 6.3.5.3). Catalysed by phosphoribosylformylglycinamidine synthase subunit PurS: purS (R3I39_01435); phosphoribosylformylglycinamidine synthase subunit PurQ / glutaminase: purQ (R3I39_01430); phosphoribosylformylglycinamidine synthase subunit PurL: purL (R3I39_01380).
5. 2-(Formamido)-N1-(5'-phosphoribosyl)acetamidine <=> Aminoimidazole ribotide. ATP + 2-(Formamido)-N1-(5'-phosphoribosyl)acetamidine <=> ADP + Orthophosphate + Aminoimidazole ribotide (R04208, EC 6.3.3.1). Catalysed by phosphoribosylformylglycinamidine cyclo-ligase: purM (R3I39_01315).
6. Aminoimidazole ribotide <=> 5-Carboxyamino-1-(5-phospho-D-ribosyl)imidazole. ATP + Aminoimidazole ribotide + HCO3- <=> ADP + Orthophosphate + 5-Carboxyamino-1-(5-phospho-D-ribosyl)imidazole (R07404, EC 6.3.4.18). Catalysed by 5-(carboxyamino)imidazole ribonucleotide synthase: R3I39_04540.
7. 5-Carboxyamino-1-(5-phospho-D-ribosyl)imidazole <=> 1-(5-Phospho-D-ribosyl)-5-amino-4-imidazolecarboxylate (R07405, EC 5.4.99.18). Catalysed by 5-(carboxyamino)imidazole ribonucleotide mutase: purE (R3I39_04545).
8. 1-(5-Phospho-D-ribosyl)-5-amino-4-imidazolecarboxylate <=> 1-(5'-Phosphoribosyl)-5-amino-4-(N-succinocarboxamide)-imidazole. ATP + 1-(5-Phospho-D-ribosyl)-5-amino-4-imidazolecarboxylate + L-Aspartate <=> ADP + Orthophosphate + 1-(5'-Phosphoribosyl)-5-amino-4-(N-succinocarboxamide)-imidazole (R04591, EC 6.3.2.6). Catalysed by phosphoribosylaminoimidazole-succinocarboxamide synthase: R3I39_01440.
9. 1-(5'-Phosphoribosyl)-5-amino-4-(N-succinocarboxamide)-imidazole <=> 1-(5'-Phosphoribosyl)-5-amino-4-imidazolecarboxamide. 1-(5'-Phosphoribosyl)-5-amino-4-(N-succinocarboxamide)-imidazole <=> Fumarate + 1-(5'-Phosphoribosyl)-5-amino-4-imidazolecarboxamide (R04559, EC 4.3.2.2). Catalysed by adenylosuccinate lyase: purB (R3I39_03015).
10. 1-(5'-Phosphoribosyl)-5-amino-4-imidazolecarboxamide <=> 1-(5'-Phosphoribosyl)-5-formamido-4-imidazolecarboxamide. 10-Formyltetrahydrofolate + 1-(5'-Phosphoribosyl)-5-amino-4-imidazolecarboxamide <=> Tetrahydrofolate + 1-(5'-Phosphoribosyl)-5-formamido-4-imidazolecarboxamide (R04560, EC 2.1.2.3). Catalysed by phosphoribosylaminoimidazolecarboxamide formyltransferase / IMP cyclohydrolase: purH (R3I39_05495).
11. 1-(5'-Phosphoribosyl)-5-formamido-4-imidazolecarboxamide <=> IMP. IMP + H2O <=> 1-(5'-Phosphoribosyl)-5-formamido-4-imidazolecarboxamide (R01127, EC 3.5.4.10). Catalysed by phosphoribosylaminoimidazolecarboxamide formyltransferase / IMP cyclohydrolase: purH.

Citrate cycle (TCA cycle, Krebs cycle) (module M00009, complete in this genome):
1. Acetyl-CoA + Oxaloacetate <=> Citrate. Citrate + CoA <=> Acetyl-CoA + H2O + Oxaloacetate (R00351, EC 2.3.3.1). Catalysed by citrate synthase: R3I39_04250.
2. Citrate <=> Isocitrate. Citrate <=> cis-Aconitate + H2O (R01325, EC 4.2.1.3). Catalysed by aconitate hydratase: acnA (R3I39_07850). Then: Isocitrate <=> cis-Aconitate + H2O (R01900, EC 4.2.1.3). Catalysed by aconitate hydratase: acnA. Alternatively: Citrate <=> Isocitrate (R01324, EC 4.2.1.3). Catalysed by aconitate hydratase: acnA.
3. Isocitrate <=> 2-Oxoglutarate. Isocitrate + NADP+ <=> Oxalosuccinate + NADPH + H+ (R01899, EC 1.1.1.42). Catalysed by isocitrate dehydrogenase: R3I39_05095. Then: Oxalosuccinate <=> 2-Oxoglutarate + CO2 (R00268, EC 1.1.1.42). Catalysed by isocitrate dehydrogenase: R3I39_05095. Alternatively: Isocitrate + NADP+ <=> 2-Oxoglutarate + CO2 + NADPH + H+ (R00267, EC 1.1.1.42). Catalysed by isocitrate dehydrogenase: R3I39_05095.
4. 2-Oxoglutarate + Enzyme N6-(lipoyl)lysine => [Dihydrolipoyllysine-residue succinyltransferase] S-succinyldihydrolipoyllysine. 2-Oxoglutarate + Thiamin diphosphate <=> 3-Carboxy-1-hydroxypropyl-ThPP + CO2 (R00621, EC 1.2.4.2). Catalysed by multifunctional 2-oxoglutarate metabolism enzyme: R3I39_05140. Then: 3-Carboxy-1-hydroxypropyl-ThPP + Enzyme N6-(lipoyl)lysine <=> [Dihydrolipoyllysine-residue succinyltransferase] S-succinyldihydrolipoyllysine + Thiamin diphosphate (R03316, EC 1.2.4.2). Catalysed by multifunctional 2-oxoglutarate metabolism enzyme: R3I39_05140. Alternatively: 2-Oxoglutarate + Enzyme N6-(lipoyl)lysine <=> [Dihydrolipoyllysine-residue succinyltransferase] S-succinyldihydrolipoyllysine + CO2 (R01700, EC 1.2.4.2). Catalysed by multifunctional 2-oxoglutarate metabolism enzyme: R3I39_05140.
5. [Dihydrolipoyllysine-residue succinyltransferase] S-succinyldihydrolipoyllysine => Succinyl-CoA + Enzyme N6-(dihydrolipoyl)lysine. Succinyl-CoA + Enzyme N6-(dihydrolipoyl)lysine <=> CoA + [Dihydrolipoyllysine-residue succinyltransferase] S-succinyldihydrolipoyllysine (R02570, EC 2.3.1.61). Catalysed by multifunctional 2-oxoglutarate metabolism enzyme: R3I39_05140.
6. Enzyme N6-(dihydrolipoyl)lysine <=> Enzyme N6-(lipoyl)lysine. Enzyme N6-(dihydrolipoyl)lysine + NAD+ <=> Enzyme N6-(lipoyl)lysine + NADH + H+ (R07618, EC 1.8.1.4). Catalysed by dihydrolipoyl dehydrogenase: lpdA (R3I39_08945).
7. Succinyl-CoA <=> Succinate. ATP + Succinate + CoA <=> ADP + Orthophosphate + Succinyl-CoA (R00405, EC 6.2.1.5). Catalysed by succinyl-CoA synthetase alpha subunit: sucD (R3I39_05455); succinyl-CoA synthetase beta subunit: sucC (R3I39_05450).
8. Succinate <=> Fumarate. Quinone + Succinate <=> Hydroquinone + Fumarate (R02164, EC 1.3.5.1). Catalysed by succinate dehydrogenase flavoprotein subunit: R3I39_00075; succinate dehydrogenase iron-sulfur subunit: R3I39_00070; succinate dehydrogenase cytochrome b subunit: R3I39_00080.
9. Fumarate <=> (S)-Malate. (S)-Malate <=> Fumarate + H2O (R01082, EC 4.2.1.2). Catalysed by fumarate hydratase, class II: fumC (R3I39_06135).
10. (S)-Malate <=> Oxaloacetate. (S)-Malate + NAD+ <=> Oxaloacetate + NADH + H+ (R00342, EC 1.1.1.37). Catalysed by malate dehydrogenase: R3I39_05510.

Valine/isoleucine biosynthesis, pyruvate => valine / 2-oxobutanoate => isoleucine (module M00019, complete in this genome):
1. Pyruvate <=> (S)-2-Acetolactate. (S)-2-Acetolactate + CO2 <=> 2 Pyruvate (R00226, EC 2.2.1.6). Catalysed by acetolactate synthase I/II/III large subunit: R3I39_06270; acetolactate synthase I/III small subunit: ilvN (R3I39_06275).
2. (S)-2-Acetolactate <=> 3-Hydroxy-3-methyl-2-oxobutanoic acid (R05071, EC 1.1.1.86). Catalysed by ketol-acid reductoisomerase: ilvC (R3I39_06280).
3. 3-Hydroxy-3-methyl-2-oxobutanoic acid => (R)-2,3-Dihydroxy-3-methylbutanoate. (R)-2,3-Dihydroxy-3-methylbutanoate + NADP+ <=> 3-Hydroxy-3-methyl-2-oxobutanoic acid + NADPH + H+ (R04440, EC 1.1.1.86). Catalysed by ketol-acid reductoisomerase: ilvC.
Alternative to steps 2-3: (S)-2-Acetolactate => (R)-2,3-Dihydroxy-3-methylbutanoate. (R)-2,3-Dihydroxy-3-methylbutanoate + NADP+ <=> (S)-2-Acetolactate + NADPH + H+ (R04439, EC 1.1.1.86). Catalysed by ketol-acid reductoisomerase: ilvC.
4. (R)-2,3-Dihydroxy-3-methylbutanoate <=> 3-Methyl-2-oxobutanoic acid. (R)-2,3-Dihydroxy-3-methylbutanoate <=> 3-Methyl-2-oxobutanoic acid + H2O (R04441, EC 4.2.1.9). Catalysed by dihydroxy-acid dehydratase: ilvD (R3I39_03890).
5. 3-Methyl-2-oxobutanoic acid <=> L-Valine. L-Valine + 2-Oxoglutarate <=> 3-Methyl-2-oxobutanoic acid + L-Glutamate (R01214, EC 2.6.1.42). Catalysed by branched-chain amino acid aminotransferase: R3I39_06290.
6. New starting compound: 2-Oxobutanoate <=> (S)-2-Aceto-2-hydroxybutanoate. Pyruvate + 2-Oxobutanoate <=> (S)-2-Aceto-2-hydroxybutanoate + CO2 (R08648, EC 2.2.1.6). Catalysed by acetolactate synthase I/II/III large subunit: R3I39_06270; acetolactate synthase I/III small subunit: ilvN.
7. (S)-2-Aceto-2-hydroxybutanoate <=> (R)-3-Hydroxy-3-methyl-2-oxopentanoate (R05069, EC 1.1.1.86). Catalysed by ketol-acid reductoisomerase: ilvC.
8. (R)-3-Hydroxy-3-methyl-2-oxopentanoate => (R)-2,3-Dihydroxy-3-methylpentanoate. (R)-2,3-Dihydroxy-3-methylpentanoate + NADP+ <=> (R)-3-Hydroxy-3-methyl-2-oxopentanoate + NADPH + H+ (R05068, EC 1.1.1.86). Catalysed by ketol-acid reductoisomerase: ilvC.
9. (R)-2,3-Dihydroxy-3-methylpentanoate <=> (S)-3-Methyl-2-oxopentanoic acid. (R)-2,3-Dihydroxy-3-methylpentanoate <=> (S)-3-Methyl-2-oxopentanoic acid + H2O (R05070, EC 4.2.1.9). Catalysed by dihydroxy-acid dehydratase: ilvD.
10. (S)-3-Methyl-2-oxopentanoic acid <=> L-Isoleucine. L-Isoleucine + 2-Oxoglutarate <=> (S)-3-Methyl-2-oxopentanoic acid + L-Glutamate (R02199, EC 2.6.1.42). Catalysed by branched-chain amino acid aminotransferase: R3I39_06290.

Glycolysis (Embden-Meyerhof pathway), glucose => pyruvate (module M00001, complete in this genome):
1. alpha-D-Glucose <=> alpha-D-Glucose 6-phosphate. ATP + alpha-D-Glucose <=> ADP + alpha-D-Glucose 6-phosphate (R01786, EC 2.7.1.2). Catalysed by glucokinase: R3I39_01850, R3I39_06540. Alternatively: Polyphosphate + alpha-D-Glucose <=> Polyphosphate + alpha-D-Glucose 6-phosphate (R02189, EC 2.7.1.63). Catalysed by polyphosphate glucokinase: R3I39_00155, R3I39_07230.
2. alpha-D-Glucose 6-phosphate <=> D-Fructose 6-phosphate (R13199, EC 5.3.1.9). Catalysed by glucose-6-phosphate isomerase: pgi (R3I39_08240).
3. D-Fructose 6-phosphate <=> D-Fructose 1,6-bisphosphate. ATP + D-Fructose 6-phosphate <=> ADP + D-Fructose 1,6-bisphosphate (R00756, EC 2.7.1.11). Catalysed by 6-phosphofructokinase 1: R3I39_05445; ATP-dependent phosphofructokinase / diphosphate-dependent phosphofructokinase: R3I39_08415.
4. D-Fructose 1,6-bisphosphate <=> Glycerone phosphate + D-Glyceraldehyde 3-phosphate (R01068, EC 4.1.2.13). Catalysed by fructose-bisphosphate aldolase, class II: fbaA (R3I39_01555).
5. Glycerone phosphate <=> D-Glyceraldehyde 3-phosphate. D-Glyceraldehyde 3-phosphate <=> Glycerone phosphate (R01015, EC 5.3.1.1). Catalysed by triosephosphate isomerase (TIM): R3I39_00715, tpiA (R3I39_08195).
6. D-Glyceraldehyde 3-phosphate <=> 3-Phospho-D-glyceroyl phosphate. D-Glyceraldehyde 3-phosphate + Orthophosphate + NAD+ <=> 3-Phospho-D-glyceroyl phosphate + NADH + H+ (R01061, EC 1.2.1.12). Catalysed by glyceraldehyde 3-phosphate dehydrogenase (phosphorylating): gap (R3I39_08185).
7. 3-Phospho-D-glyceroyl phosphate <=> 3-Phospho-D-glycerate. ATP + 3-Phospho-D-glycerate <=> ADP + 3-Phospho-D-glyceroyl phosphate (R01512, EC 2.7.2.3). Catalysed by phosphoglycerate kinase: R3I39_08190.
8. 3-Phospho-D-glycerate <=> 2-Phospho-D-glycerate. 2-Phospho-D-glycerate <=> 3-Phospho-D-glycerate (R01518, EC 5.4.2.11). Catalysed by 2,3-bisphosphoglycerate-dependent phosphoglycerate mutase: R3I39_01905.
9. 2-Phospho-D-glycerate <=> Phosphoenolpyruvate. 2-Phospho-D-glycerate <=> Phosphoenolpyruvate + H2O (R00658, EC 4.2.1.11). Catalysed by enolase 1/2/3: eno (R3I39_03825).
10. Phosphoenolpyruvate <=> Pyruvate. ATP + Pyruvate <=> ADP + Phosphoenolpyruvate (R00200, EC 2.7.1.40). Catalysed by pyruvate kinase: pyk (R3I39_08040).

Methionine biosynthesis, aspartate => homoserine => methionine (module M00017, complete in this genome):
1. L-Aspartate <=> 4-Phospho-L-aspartate. ATP + L-Aspartate <=> ADP + 4-Phospho-L-aspartate (R00480, EC 2.7.2.4). Catalysed by aspartate kinase: R3I39_02210.
2. 4-Phospho-L-aspartate <=> L-Aspartate 4-semialdehyde. L-Aspartate 4-semialdehyde + Orthophosphate + NADP+ <=> 4-Phospho-L-aspartate + NADPH + H+ (R02291, EC 1.2.1.11). Catalysed by aspartate-semialdehyde dehydrogenase: R3I39_02205.
3. L-Aspartate 4-semialdehyde <=> L-Homoserine. L-Homoserine + NAD+ <=> L-Aspartate 4-semialdehyde + NADH + H+ (R01773, EC 1.1.1.3). Catalysed by homoserine dehydrogenase: R3I39_05210. Alternatively: L-Homoserine + NADP+ <=> L-Aspartate 4-semialdehyde + NADPH + H+ (R01775, EC 1.1.1.3). Catalysed by homoserine dehydrogenase: R3I39_05210.
4. L-Homoserine <=> O-Succinyl-L-homoserine. Succinyl-CoA + L-Homoserine <=> CoA + O-Succinyl-L-homoserine (R01777, EC 2.3.1.46). Catalysed by homoserine O-acetyltransferase/O-succinyltransferase: R3I39_00925.
5. O-Succinyl-L-homoserine <=> L-Cystathionine. O-Succinyl-L-homoserine + L-Cysteine <=> L-Cystathionine + Succinate (R03260, EC 2.5.1.48). Catalysed by cystathionine gamma-synthase: R3I39_03165.
6. From the product of step 3: L-Homoserine <=> O-Phospho-L-homoserine. ATP + L-Homoserine <=> ADP + O-Phospho-L-homoserine (R01771, EC 2.7.1.39). Catalysed by homoserine kinase: thrB (R3I39_05215).
7. O-Phospho-L-homoserine <=> L-Cystathionine. Reaction R13363.
8. L-Cystathionine <=> L-Homocysteine. L-Cystathionine + H2O <=> L-Homocysteine + Ammonia + Pyruvate (R01286, EC 4.4.1.13). Catalysed by cysteine-S-conjugate beta-lyase: R3I39_03170.
9. L-Homocysteine <=> L-Methionine. 5-Methyltetrahydropteroyltri-L-glutamate + L-Homocysteine <=> Tetrahydropteroyltri-L-glutamate + L-Methionine (R04405, EC 2.1.1.14). Catalysed by 5-methyltetrahydropteroyltriglutamate--homocysteine methyltransferase: metE (R3I39_01815), R3I39_09690.

Deoxyribonucleotide biosynthesis, ADP/GDP/CDP/UDP => dATP/dGTP/dCTP/dUTP (module M00053, complete in this genome):
1. ADP <=> dADP. dADP + Thioredoxin disulfide + H2O <=> Thioredoxin + ADP (R02017, EC 1.17.4.1). Catalysed by ribonucleoside-diphosphate reductase alpha chain: nrdE (R3I39_02395); ribonucleoside-diphosphate reductase beta chain: nrdF (R3I39_02380).
2. dADP <=> dATP. ATP + dADP <=> ADP + dATP (R01137, EC 2.7.4.6). Catalysed by nucleoside-diphosphate kinase: ndk (R3I39_10295).
3. New starting compound: GDP <=> dGDP. dGDP + Thioredoxin disulfide + H2O <=> GDP + Thioredoxin (R02019, EC 1.17.4.1). Catalysed by ribonucleoside-diphosphate reductase alpha chain: nrdE; ribonucleoside-diphosphate reductase beta chain: nrdF.
4. dGDP <=> dGTP. ATP + dGDP <=> ADP + dGTP (R01857, EC 2.7.4.6). Catalysed by nucleoside-diphosphate kinase: ndk.
5. New starting compound: CDP <=> dCDP. dCDP + Thioredoxin disulfide + H2O <=> Thioredoxin + CDP (R02024, EC 1.17.4.1). Catalysed by ribonucleoside-diphosphate reductase alpha chain: nrdE; ribonucleoside-diphosphate reductase beta chain: nrdF.
6. dCDP <=> dCTP. ATP + dCDP <=> ADP + dCTP (R02326, EC 2.7.4.6). Catalysed by nucleoside-diphosphate kinase: ndk.
7. New starting compound: UDP <=> dUDP. dUDP + Thioredoxin disulfide + H2O <=> Thioredoxin + UDP (R02018, EC 1.17.4.1). Catalysed by ribonucleoside-diphosphate reductase alpha chain: nrdE; ribonucleoside-diphosphate reductase beta chain: nrdF.
8. dUDP <=> dUTP. ATP + dUDP <=> ADP + dUTP (R02331, EC 2.7.4.6). Catalysed by nucleoside-diphosphate kinase: ndk.

Lysine biosynthesis, DAP dehydrogenase pathway, aspartate => lysine (module M00526, complete in this genome):
1. L-Aspartate <=> 4-Phospho-L-aspartate. Reaction R00480 (R3I39_02210), as in step 1 of module M00017.
2. 4-Phospho-L-aspartate <=> L-Aspartate 4-semialdehyde. Reaction R02291 (R3I39_02205), as in step 2 of module M00017.
3. L-Aspartate 4-semialdehyde <=> (2S,4S)-4-Hydroxy-2,3,4,5-tetrahydrodipicolinate. L-Aspartate 4-semialdehyde + Pyruvate <=> (2S,4S)-4-Hydroxy-2,3,4,5-tetrahydrodipicolinate + H2O (R10147, EC 4.3.3.7). Catalysed by 4-hydroxy-tetrahydrodipicolinate synthase: R3I39_04085, R3I39_06535, dapA (R3I39_09960).
4. (2S,4S)-4-Hydroxy-2,3,4,5-tetrahydrodipicolinate <=> 2,3,4,5-Tetrahydrodipicolinate. 2,3,4,5-Tetrahydrodipicolinate + NAD+ + H2O <=> (2S,4S)-4-Hydroxy-2,3,4,5-tetrahydrodipicolinate + NADH + H+ (R04198, EC 1.17.1.8). Catalysed by 4-hydroxy-tetrahydrodipicolinate reductase: dapB (R3I39_09970). Alternatively: 2,3,4,5-Tetrahydrodipicolinate + NADP+ + H2O <=> (2S,4S)-4-Hydroxy-2,3,4,5-tetrahydrodipicolinate + NADPH + H+ (R04199, EC 1.17.1.8). Catalysed by 4-hydroxy-tetrahydrodipicolinate reductase: dapB.
5. 2,3,4,5-Tetrahydrodipicolinate <=> L-2-Amino-6-oxoheptanedioate. L-2-Amino-6-oxoheptanedioate <=> 2,3,4,5-Tetrahydrodipicolinate + H2O (R04336). Non-enzymatic.
6. L-2-Amino-6-oxoheptanedioate <=> meso-2,6-Diaminoheptanedioate. meso-2,6-Diaminoheptanedioate + NADP+ + H2O <=> L-2-Amino-6-oxoheptanedioate + Ammonia + NADPH + H+ (R02755, EC 1.4.1.16). Catalysed by diaminopimelate dehydrogenase: R3I39_04100.
7. meso-2,6-Diaminoheptanedioate <=> L-Lysine. meso-2,6-Diaminoheptanedioate <=> L-Lysine + CO2 (R00451, EC 4.1.1.20). Catalysed by diaminopimelate decarboxylase: lysA (R3I39_05195).

UDP-MurNAc biosynthesis, Fru-6P => UDP-MurNAc (module M00995, complete in this genome):
1. D-Fructose 6-phosphate <=> D-Glucosamine 6-phosphate. L-Glutamine + D-Fructose 6-phosphate <=> L-Glutamate + D-Glucosamine 6-phosphate (R00768, EC 2.6.1.16). Catalysed by glutamine---fructose-6-phosphate transaminase (isomerizing): glmS (R3I39_00120).
2. D-Glucosamine 6-phosphate <=> alpha-D-Glucosamine 1-phosphate. alpha-D-Glucosamine 1-phosphate <=> D-Glucosamine 6-phosphate (R02060, EC 5.4.2.10). Catalysed by phosphoglucosamine mutase: glmM (R3I39_00130).
3. alpha-D-Glucosamine 1-phosphate <=> N-Acetyl-alpha-D-glucosamine 1-phosphate. Acetyl-CoA + alpha-D-Glucosamine 1-phosphate <=> CoA + N-Acetyl-alpha-D-glucosamine 1-phosphate (R05332, EC 2.3.1.157). Catalysed by bifunctional UDP-N-acetylglucosamine pyrophosphorylase / glucosamine-1-phosphate N-acetyltransferase: R3I39_03795.
4. N-Acetyl-alpha-D-glucosamine 1-phosphate <=> UDP-N-acetyl-alpha-D-glucosamine. UTP + N-Acetyl-alpha-D-glucosamine 1-phosphate <=> Diphosphate + UDP-N-acetyl-alpha-D-glucosamine (R00416, EC 2.7.7.23). Catalysed by bifunctional UDP-N-acetylglucosamine pyrophosphorylase / glucosamine-1-phosphate N-acetyltransferase: R3I39_03795.
5. UDP-N-acetyl-alpha-D-glucosamine <=> UDP-N-acetyl-3-(1-carboxyvinyl)-D-glucosamine. Phosphoenolpyruvate + UDP-N-acetyl-alpha-D-glucosamine <=> UDP-N-acetyl-3-(1-carboxyvinyl)-D-glucosamine + Orthophosphate (R00660, EC 2.5.1.7). Catalysed by UDP-N-acetylglucosamine 1-carboxyvinyltransferase: murA (R3I39_07050).
6. UDP-N-acetyl-3-(1-carboxyvinyl)-D-glucosamine <=> UDP-N-acetylmuramate. UDP-N-acetylmuramate + NAD+ <=> UDP-N-acetyl-3-(1-carboxyvinyl)-D-glucosamine + NADH + H+ (R03191, EC 1.3.1.98). Catalysed by UDP-N-acetylmuramate dehydrogenase: R3I39_00460. Alternatively: UDP-N-acetylmuramate + NADP+ <=> UDP-N-acetyl-3-(1-carboxyvinyl)-D-glucosamine + NADPH + H+ (R03192, EC 1.3.1.98). Catalysed by UDP-N-acetylmuramate dehydrogenase: R3I39_00460.

Tryptophan biosynthesis, chorismate => tryptophan (module M00023, complete in this genome):
1. Chorismate <=> Anthranilate. Chorismate + Ammonia <=> Anthranilate + Pyruvate + H2O (R00985, EC 4.1.3.27). Catalysed by anthranilate synthase component I: R3I39_07410; anthranilate synthase component II: R3I39_07405. Alternatively: Chorismate + L-Glutamine <=> Anthranilate + Pyruvate + L-Glutamate (R00986, EC 4.1.3.27). Catalysed by anthranilate synthase component I: R3I39_07410; anthranilate synthase component II: R3I39_07405.
2. Anthranilate <=> N-(5-Phospho-D-ribosyl)anthranilate. N-(5-Phospho-D-ribosyl)anthranilate + Diphosphate <=> Anthranilate + 5-Phospho-alpha-D-ribose 1-diphosphate (R01073, EC 2.4.2.18). Catalysed by anthranilate phosphoribosyltransferase: trpD (R3I39_07400).
3. N-(5-Phospho-D-ribosyl)anthranilate <=> 1-(2-Carboxyphenylamino)-1-deoxy-D-ribulose 5-phosphate (R03509, EC 5.3.1.24). Catalysed by phosphoribosyl isomerase A: priA (R3I39_09660).
4. 1-(2-Carboxyphenylamino)-1-deoxy-D-ribulose 5-phosphate <=> Indoleglycerol phosphate. 1-(2-Carboxyphenylamino)-1-deoxy-D-ribulose 5-phosphate <=> Indoleglycerol phosphate + CO2 + H2O (R03508, EC 4.1.1.48). Catalysed by indole-3-glycerol phosphate synthase: R3I39_08030.
5. Indoleglycerol phosphate <=> L-Tryptophan. L-Serine + Indoleglycerol phosphate <=> L-Tryptophan + D-Glyceraldehyde 3-phosphate + H2O (R02722, EC 4.2.1.20). Catalysed by tryptophan synthase alpha chain: trpA (R3I39_07390); tryptophan synthase beta chain: trpB (R3I39_07395).

Ornithine biosynthesis, glutamate => ornithine (module M00028, complete in this genome):
1. L-Glutamate <=> N-Acetyl-L-glutamate. Acetyl-CoA + L-Glutamate <=> CoA + N-Acetyl-L-glutamate (R00259, EC 2.3.1.1). Catalysed by amino-acid N-acetyltransferase: R3I39_00775; glutamate N-acetyltransferase / amino-acid N-acetyltransferase: argJ (R3I39_09590).
2. N-Acetyl-L-glutamate <=> N-Acetyl-L-glutamate 5-phosphate. ATP + N-Acetyl-L-glutamate <=> ADP + N-Acetyl-L-glutamate 5-phosphate (R02649, EC 2.7.2.8). Catalysed by acetylglutamate kinase: argB (R3I39_09585).
3. N-Acetyl-L-glutamate 5-phosphate <=> N-Acetyl-L-glutamate 5-semialdehyde. N-Acetyl-L-glutamate 5-semialdehyde + Orthophosphate + NADP+ <=> N-Acetyl-L-glutamate 5-phosphate + NADPH + H+ (R03443, EC 1.2.1.38). Catalysed by N-acetyl-gamma-glutamyl-phosphate reductase: argC (R3I39_09595).
4. N-Acetyl-L-glutamate 5-semialdehyde <=> N-Acetylornithine. N-Acetylornithine + 2-Oxoglutarate <=> N-Acetyl-L-glutamate 5-semialdehyde + L-Glutamate (R02283, EC 2.6.1.11). Catalysed by acetylornithine/N-succinyldiaminopimelate aminotransferase: R3I39_09580.
5. N-Acetylornithine <=> L-Ornithine. N-Acetylornithine + L-Glutamate <=> L-Ornithine + N-Acetyl-L-glutamate (R02282, EC 2.3.1.35). Catalysed by glutamate N-acetyltransferase / amino-acid N-acetyltransferase: argJ.

Guanine ribonucleotide biosynthesis, IMP => GDP,GTP (module M00050, complete in this genome):
1. IMP <=> Xanthosine 5'-phosphate. IMP + NAD+ + H2O <=> Xanthosine 5'-phosphate + NADH + H+ (R01130, EC 1.1.1.205). Catalysed by IMP dehydrogenase: R3I39_00030, guaB (R3I39_00040).
2. Xanthosine 5'-phosphate <=> GMP. ATP + Xanthosine 5'-phosphate + Ammonia <=> AMP + Diphosphate + GMP (R01230, EC 6.3.5.2). Catalysed by GMP synthase (glutamine-hydrolysing): R3I39_02275, guaA (R3I39_11095). Alternatively: ATP + Xanthosine 5'-phosphate + L-Glutamine + H2O <=> AMP + Diphosphate + GMP + L-Glutamate (R01231, EC 6.3.5.2). Catalysed by GMP synthase (glutamine-hydrolysing): R3I39_02275, guaA.
3. GMP <=> GDP. ATP + GMP <=> ADP + GDP (R00332, EC 2.7.4.8). Catalysed by guanylate kinase: gmk (R3I39_08580).
4. GDP <=> GTP. ATP + GDP <=> ADP + GTP (R00330, EC 2.7.4.6). Catalysed by nucleoside-diphosphate kinase: ndk.

Pyrimidine ribonucleotide biosynthesis, UMP => UDP/UTP,CDP/CTP (module M00052, complete in this genome):
1. UMP <=> UDP. ATP + UMP <=> ADP + UDP (R00158, EC 2.7.4.22). Catalysed by uridylate kinase: pyrH (R3I39_10110).
2. UDP <=> UTP. ATP + UDP <=> ADP + UTP (R00156, EC 2.7.4.6). Catalysed by nucleoside-diphosphate kinase: ndk.
3. UTP <=> CTP. ATP + UTP + Ammonia <=> ADP + Orthophosphate + CTP (R00571, EC 6.3.4.2). Catalysed by CTP synthase: R3I39_09475. Alternatively: ATP + UTP + L-Glutamine + H2O <=> ADP + Orthophosphate + CTP + L-Glutamate (R00573, EC 6.3.4.2). Catalysed by CTP synthase: R3I39_09475.
4. CTP <=> CDP. ATP + CDP <=> ADP + CTP (R00570, EC 2.7.4.6). Catalysed by nucleoside-diphosphate kinase: ndk.

Pentose phosphate pathway, non-oxidative phase, fructose-6P => ribose-5P (module M00007, complete in this genome):
1. D-Fructose 6-phosphate + D-Glyceraldehyde 3-phosphate <=> D-Erythrose 4-phosphate + D-Xylulose 5-phosphate (R01067, EC 2.2.1.1). Catalysed by transketolase: tkt (R3I39_00745).
2. D-Erythrose 4-phosphate + D-Fructose 6-phosphate <=> Sedoheptulose 7-phosphate + D-Glyceraldehyde 3-phosphate. Sedoheptulose 7-phosphate + D-Glyceraldehyde 3-phosphate <=> D-Erythrose 4-phosphate + D-Fructose 6-phosphate (R08575, EC 2.2.1.2). Catalysed by transaldolase: R3I39_11210.
3. Sedoheptulose 7-phosphate + D-Glyceraldehyde 3-phosphate <=> D-Ribose 5-phosphate + D-Xylulose 5-phosphate (R01641, EC 2.2.1.1). Catalysed by transketolase: tkt.
4. D-Xylulose 5-phosphate <=> D-Ribulose 5-phosphate. D-Ribulose 5-phosphate <=> D-Xylulose 5-phosphate (R01529, EC 5.1.3.1). Catalysed by ribulose-phosphate 3-epimerase: rpe (R3I39_08540).
5. D-Ribulose 5-phosphate <=> D-Ribose 5-phosphate. D-Ribose 5-phosphate <=> D-Ribulose 5-phosphate (R01056, EC 5.3.1.6). Catalysed by ribose 5-phosphate isomerase B: R3I39_00740, R3I39_10520.

Coenzyme A biosynthesis, pantothenate => CoA (module M00120, complete in this genome):
1. Pantothenate <=> D-4'-Phosphopantothenate. ATP + Pantothenate <=> ADP + D-4'-Phosphopantothenate (R03018, EC 2.7.1.33). Catalysed by type I pantothenate kinase: coaA (R3I39_00125).
